Butanoate metabolism - Legionella pneumophila subsp. pneumophila HL06041035 (serogroup 1)
KEGG pathway lph00650
Organism: Legionella pneumophila subsp. pneumophila HL06041035 (serogroup 1) (Prokaryotes > Bacteria > other Gammaproteobacteria > Legionella)
Genes are placed on KEGG's reference pathway by orthology. The organism may not use every step.
Class: Metabolism > Carbohydrate metabolism

Ketone body biosynthesis, acetyl-CoA => acetoacetate/3-hydroxybutyrate/acetone (module M00088, partly present)
1. Acetyl-CoA <=> Acetoacetyl-CoA. 2 Acetyl-CoA <=> CoA + Acetoacetyl-CoA (R00238, EC 2.3.1.9). Catalysed by acetyl-CoA C-acetyltransferase: yfcY (LPV_1735), atoB (LPV_2097).
2. Acetoacetyl-CoA + Acetyl-CoA => (S)-3-Hydroxy-3-methylglutaryl-CoA. Reaction R01978. No gene is listed for this step.
3. (S)-3-Hydroxy-3-methylglutaryl-CoA => Acetoacetate + Acetyl-CoA. (S)-3-Hydroxy-3-methylglutaryl-CoA <=> Acetyl-CoA + Acetoacetate (R01360, EC 4.1.3.4). Catalysed by hydroxymethylglutaryl-CoA lyase: mvaB (LPV_2102).
4. Acetoacetate <=> (R)-3-Hydroxybutanoate. (R)-3-Hydroxybutanoate + NAD+ <=> Acetoacetate + NADH + H+ (R01361, EC 1.1.1.30). Catalysed by 3-hydroxybutyrate dehydrogenase: LPV_2585.
5. From the product of step 3: Acetoacetate => Acetone. Acetoacetate <=> Acetone + CO2 (R01366, EC 4.1.1.4). Catalysed by acetoacetate decarboxylase: LPV_0792.

GABA (gamma-Aminobutyrate) shunt (module M00027, partly present)
1. L-Glutamate => 4-Aminobutanoate. Reaction R00261. No gene is listed for this step.
2. 4-Aminobutanoate <=> Succinate semialdehyde. 4-Aminobutanoate + 2-Oxoglutarate <=> Succinate semialdehyde + L-Glutamate (R01648, EC 2.6.1.19). Catalysed by 4-aminobutyrate aminotransferase / (S)-3-amino-2-methylpropionate transaminase / 5-aminovalerate transaminase: gabT (LPV_0321).
3. Succinate semialdehyde => Succinate. Succinate semialdehyde + NAD+ + H2O <=> Succinate + NADH + H+ (R00713, EC 1.2.1.16). Catalysed by succinate-semialdehyde dehydrogenase / glutarate-semialdehyde dehydrogenase: yneI (LPV_1720). Alternatively: Succinate semialdehyde + NADP+ + H2O <=> Succinate + NADPH + H+ (R00714, EC 1.2.1.16, 1.2.1.79). Catalysed by succinate-semialdehyde dehydrogenase / glutarate-semialdehyde dehydrogenase: yneI.

Further reactions
* Acetoacetate => Acetoacetyl-CoA. ATP + Acetoacetate + CoA <=> AMP + Diphosphate + Acetoacetyl-CoA (R01357, EC 6.2.1.16). Catalysed by acetoacetyl-CoA synthetase: acsA (LPV_2103).
* Succinate <=> Fumarate. Quinone + Succinate <=> Hydroquinone + Fumarate (R02164, EC 1.3.5.1). Catalysed by succinate dehydrogenase flavoprotein subunit: sdhA (LPV_0640); succinate dehydrogenase iron-sulfur subunit: sdhB (LPV_0641); succinate dehydrogenase cytochrome b subunit: sdhC (LPV_0637); succinate dehydrogenase membrane anchor subunit: sdhD (LPV_0638).
* Pyruvate => Acetyl-CoA. 2 Reduced ferredoxin + Acetyl-CoA + CO2 + 2 H+ <=> 2 Oxidized ferredoxin + Pyruvate + CoA (R01196, EC 1.2.7.11). Catalysed by 2-oxoglutarate/2-oxoacid ferredoxin oxidoreductase subunit alpha: korA (LPV_1084); 2-oxoglutarate/2-oxoacid ferredoxin oxidoreductase subunit beta: LPV_1085.
* Crotonoyl-CoA <=> (S)-3-Hydroxybutanoyl-CoA. (S)-3-Hydroxybutanoyl-CoA <=> Crotonoyl-CoA + H2O (R03026, EC 4.2.1.150, 4.2.1.17). Catalysed by short-chain-enoyl-CoA hydratase: ech (LPV_1002); 3-hydroxyacyl-CoA dehydrogenase / enoyl-CoA hydratase / 3-hydroxybutyryl-CoA epimerase: yfcX (LPV_1734).
* (S)-3-Hydroxybutanoyl-CoA <=> Acetoacetyl-CoA. (S)-3-Hydroxybutanoyl-CoA + NAD+ <=> Acetoacetyl-CoA + NADH + H+ (R01975, EC 1.1.1.35). Catalysed by 3-hydroxyacyl-CoA dehydrogenase / enoyl-CoA hydratase / 3-hydroxybutyryl-CoA epimerase: yfcX; 3-hydroxyacyl-CoA dehydrogenase: LPV_1465.
* (S)-3-Hydroxybutanoyl-CoA <=> Acetoacetyl-CoA. (S)-3-Hydroxybutanoyl-CoA + NADP+ <=> Acetoacetyl-CoA + NADPH + H+ (R01976, EC 1.1.1.157). Catalysed by 3-hydroxybutyryl-CoA dehydrogenase: LPV_2235.
* (S)-3-Hydroxybutanoyl-CoA <=> (R)-3-Hydroxybutanoyl-CoA (R03276, EC 5.1.2.3). Catalysed by 3-hydroxyacyl-CoA dehydrogenase / enoyl-CoA hydratase / 3-hydroxybutyryl-CoA epimerase: yfcX.
* (R)-3-Hydroxybutanoyl-CoA <=> Acetoacetyl-CoA. (R)-3-Hydroxybutanoyl-CoA + NADP+ <=> Acetoacetyl-CoA + NADPH + H+ (R01977, EC 1.1.1.36). Catalysed by acetoacetyl-CoA reductase: fabG (LPV_0667), fabG (LPV_0668), fabG (LPV_1206), fabG (LPV_1747).
* (R)-3-Hydroxybutanoyl-CoA <=> Poly-beta-hydroxybutyrate. n (R)-3-Hydroxybutanoyl-CoA <=> Poly-beta-hydroxybutyrate + n CoA (R04254, EC 2.3.1.304). Catalysed by poly[(R)-3-hydroxyalkanoate] polymerase subunit PhaC: phbC (LPV_0709), LPV_1748, phbC (LPV_2533).
